Sulfur metabolism in Arabidopsis thaliana
Subsystem of iRS1597 (opencobra/m_model_collection), a genome-scale metabolic model of Arabidopsis thaliana. It holds 3 reactions and 1 gene.
The model file names no subsystems; reactions are grouped by the subsystem or pathway that their identifiers have in BiGG, VMH, KEGG or MetaCyc, so a group may be only a fragment of its pathway.

reaction | equation | compartment | EC | gene rule | PMID
Sulfite:oxygen oxidoreductase | H2O2 + Sulfate + H+ -> Sulfite + H2O + Oxygen | cytoplasm | - | - | -
Hydrogen-sulfide:ferredoxin oxidoreductase | Sulfite + Reduced ferredoxin -> Hydrogen sulfide + H2O + Oxidized ferredoxin | cytoplasm | - | SIR | -
adenosine 3',5'-bisphosphate,sulfite:oxidized-thioredoxin | Thioredoxin disulfide + Sulfite + H+ + Adenosine 3',5'-bisphosphate -> Thioredoxin + 3'-Phosphoadenylyl sulfate | cytoplasm | - | - | -